One subsystem of SA_300T_an (abzuniga22/gem3), a genome-scale metabolic model of an organism or community that the file does not name: 14 reactions and 15 genes.
The model file names no subsystems; reactions are grouped by the subsystem or pathway that their identifiers have in BiGG, VMH, KEGG or MetaCyc, so a group may be only a fragment of its pathway.

reaction | equation | compartment | EC | gene rule | PMID
Imidazole acetaldeyde dehydrogenase | H2O + NAD+ + Imidazole-4-acetaldehyde <=> 2 H+ + NADH + Imidazole-4-acetate | cytosol | 1.2.1.3 | USA300HOU_2110 or USA300HOU_1923 | -
urocanase | 4-Imidazolone-5-propanoate <=> H2O + Urocanate | cytosol | 4.2.1.49 | USA300HOU_2311 | -
histidase_r | L-Histidine <=> Ammonium + Urocanate | cytosol | 4.3.1.3 | USA300HOU_0008 | -
Imidazole-glycerol-3-phosphate synthase | L-Glutamine + 5-[(5-phospho-1-deoxyribulos-1-ylamino)methylideneamino]-1-(5-phosphoribosyl)imidazole-4-carboxamide => H+ + L-Glutamate + 5-Amino-1-(5-Phospho-D-ribosyl)imidazole-4-carboxamide + D-erythro-1-(Imidazol-4-yl)glycerol 3-phosphate | cytosol | 2.4.2.-, 4.1.3.-, 4.3.2. | USA300HOU_2674 and USA300HOU_2676 | -
imidazoleglycerol-phosphate dehydratase | D-erythro-1-(Imidazol-4-yl)glycerol 3-phosphate => H2O + 3-(Imidazol-4-yl)-2-oxopropyl phosphate | cytosol | 4.2.1.19 | USA300HOU_2677 | -
formimidoylglutamase | L-Glutamate + Formamide => H2O + N-Formimidoyl-L-glutamate | cytosol | 3.5.3.8 | USA300HOU_2314 | -
phosphoribosylpyrophosphate synthetase | ATP + alpha-D-Ribose 5-phosphate <=> AMP + 5-Phospho-alpha-D-ribose 1-diphosphate | cytosol | 2.7.6.1 | SA451516_536 | -
ATP phosphoribosyltransferase | ATP + 5-Phospho-alpha-D-ribose 1-diphosphate => Diphosphate + 1-(5-Phosphoribosyl)-ATP | cytosol | 2.4.2.17 | USA300HOU_2681 or USA300HOU_2680 | -
phosphoribosyl-ATP pyrophosphatase | H2O + 1-(5-Phosphoribosyl)-ATP => Diphosphate + 1-(5-Phosphoribosyl)-AMP | cytosol | 3.6.1.31 | USA300HOU_2673 | -
phosphoribosyl-AMP cyclohydrolase | H2O + 1-(5-Phosphoribosyl)-AMP => 1-(5-Phosphoribosyl)-5-[(5-phosphoribosylamino)methylideneamino]imidazole-4-carboxamide | cytosol | 3.5.4.19 | USA300HOU_2673 | -
histidinol-phosphatase | H2O + L-Histidinol phosphate => H+ + Phosphate + L-Histidinol | cytosol | 3.1.3.15 | USA300HOU_1078 | -
histidinol dehydrogenase | H2O + 2 NAD+ + L-Histidinol => 3 H+ + L-Histidine + 2 NADH | cytosol | 1.1.1.23 | USA300HOU_2679 | -
histidase | L-Histidine => Ammonium + Urocanate | cytosol | - | USA300HOU_0008 | -
imidazolonepropionase | H2O + 4-Imidazolone-5-propanoate => N-Formimidoyl-L-glutamate | cytosol | 3.5.2, 3.5.2.7 | USA300HOU_2310 | -

Genes: USA300HOU_0008, USA300HOU_2677, USA300HOU_2314, USA300HOU_2110, USA300HOU_1923, USA300HOU_2311, USA300HOU_2674, USA300HOU_2676, USA300HOU_2673, SA451516_536, USA300HOU_1078, USA300HOU_2681, USA300HOU_2680, USA300HOU_2310, USA300HOU_2679

Subsystem: Histidine metabolism